Wolbachia sp. endosymbiont of Drosophila melanogaster (ModelSEED/ProjectNotebooks), a genome-scale metabolic model of Wolbachia sp.: subsystems with one or two reactions
The model file names no subsystems; reactions are grouped by the subsystem or pathway that their identifiers have in BiGG, VMH, KEGG or MetaCyc, so a group may be only a fragment of its pathway.

ophiobolin F biosynthesis
- Isopentenyldiphosphate + Geranylgeranyl diphosphate => pendp + PPi in the cytosol. GGTT (EC 2.5.1.81), encoded by GAP.

superpathway of histidine, purine, and pyrimidine biosynthesis
- S-Dihydroorotate + Ubiquinone-8 => Ubiquinol-8 + Orotate in the cytosol. dihydoorotic acid dehydrogenase (quinone8) (EC 1.3.3.1, 1.3.5.2), encoded by peg_1116.

Nitrogen metabolism
- Carbamate + 2 H+ <=> CO2 + NH3 in the cytosol. carbamate hydro-lyase (EC 3.5.1.110, 4.2.1.104), spontaneous (no gene).

D-Alanine metabolism
- L-Alanine <=> D-Alanine in the cytosol. L-Alanine racemase (EC 5.1.1.1), encoded by GAP.
- ATP + 2 D-Alanine => Phosphate + ADP + H+ + Ala-Ala in the cytosol. D-AlanineD-Alanine ligase (ADP-forming) (EC 6.3.2.4), encoded by peg_84.

Glycerophospholipid metabolism
- NADP + Glycerol-3-phosphate <=> H+ + Glycerone-phosphate + NADPH in the cytosol. sn-Glycerol-3-phosphate:NADP+ 2-oxidoreductase (EC 1.1.1.94), encoded by peg_654.
- NAD + Glycerol-3-phosphate <=> NADH + H+ + Glycerone-phosphate in the cytosol. sn-Glycerol-3-phosphate:NAD+ 2-oxidoreductase (EC 1.1.1.8, 1.1.1.94), encoded by peg_654.

Lysine degradation
- 2-Oxo-6-aminocaproate => H2O + delta1-Piperideine-2-carboxylate + H+ in the cytosol. 6-Amino-2-oxohexanoate cyclation, spontaneous (no gene).

Valine, leucine and isoleucine degradation
- 2-Oxoglutarate + L-Leucine <=> L-Glutamate + 4MOP in the cytosol. L-Leucine:2-oxoglutarate aminotransferase (EC 2.6.1.42, 2.6.1.6, 2.6.1.67), encoded by GAP.
- L-Isoleucine + 2-Oxoglutarate <=> L-Glutamate + 3MOP in the cytosol. L-Isoleucine:2-oxoglutarate aminotransferase (EC 2.6.1.42), encoded by GAP.

Biotin metabolism
- Biotinyl-5-AMP + PPi => ATP + BIOT + H+ in the cytosol. Biotin:CoA ligase (AMP-forming) (EC 6.2.1.11, 6.3.4.10, 6.3.4.11), encoded by peg_827 or peg_863.

L-lysine biosynthesis I
- L-Aspartate4-semialdehyde + Pyruvate => Dihydrodipicolinate + 2 H2O + H+ in the cytosol. L-Aspartate-4-semialdehyde hydro-lyase (adding pyruvate and (EC 4.2.1.52), encoded by peg_695.

Methane metabolism
- D-fructose-1,6-bisphosphate <=> Glyceraldehyde3-phosphate + Glycerone-phosphate in the cytosol. D-Fructose-1,6-bisphosphate D-glyceraldehyde-3-phosphate-lyase (EC 4.1.2.13), encoded by peg_1115.
- H2O + D-fructose-1,6-bisphosphate => D-fructose-6-phosphate + Phosphate + H+ in the cytosol. D-Fructose-1,6-bisphosphate 1-phosphohydrolase (EC 3.1.3.11), encoded by peg_616.

Carbon fixation in photosynthetic organisms
- Glyceraldehyde3-phosphate + D-fructose-6-phosphate <=> D-Erythrose4-phosphate + D-Xylulose5-phosphate in the cytosol. D-Fructose 6-phosphate:D-glyceraldehyde-3-phosphate glycolaldehyde (EC 2.2.1.1), encoded by peg_344.
- Sedoheptulose 1,7-bisphosphate <=> D-Erythrose4-phosphate + Glycerone-phosphate in the cytosol. Sedoheptulose 1,7-bisphosphate D-glyceraldehyde-3-phosphate-lyase (EC 4.1.2.-, 4.1.2.13), encoded by peg_1115.

Tropane, piperidine and pyridine alkaloid biosynthesis
- 2-Aminoadipate 6-semialdehyde => delta1-Piperideine-6-L-carboxylate + H2O + H+ in the cytosol. 2-Aminoadipate 6-semialdehyde (EC 1.4.1.18), spontaneous (no gene).

Pentose and glucuronate interconversions
- Glucose-1-phosphate + UTP <=> PPi + UDP-glucose in the cytosol. UTP:alpha-D-glucose-1-phosphate uridylyltransferase (EC 2.7.7.9), encoded by GAP.

rubber biosynthesis
- Isopentenyldiphosphate + Farnesyldiphosphate => PPi + trans,trans,cis-Geranylgeranyl diphosphate in the cytosol. Farnesyl diphosphate:Isopentenyl diphosphate farnesyl transferase (EC 2.5.1.-), encoded by peg_470.

Glyoxylate and dicarboxylate metabolism
- Isocitrate <=> Glyoxalate + Succinate in the cytosol. Isocitrate glyoxylate-lyase (EC 4.1.3.1), encoded by GAP.

aerobic respiration I (cytochrome c)
- Ubiquinone-8 + Succinate <=> Ubiquinol-8 + Fumarate in the cytosol. succinate dehydrogenase (irreversible) (EC 1.3.5.1, 1.3.99.1), encoded by peg_1099 or peg_1098 or peg_650 or peg_391.

superoxide radicals degradation
- 2 O2- => H2O2 + O2 in the cytosol. Superoxide:superoxide oxidoreductase (EC 1.15.1.1), encoded by peg_661.

superpathway of phospholipid biosynthesis I (bacteria)
- strcoa + Glycerol-3-phosphate => CoA + 1-octadecanoyl-sn-glycerol 3-phosphate in the cytosol. stearoyl-glycerol-3-phosphate O-acyltransferase (EC 2.3.1.15), encoded by peg_933 and peg_879.

superpathway of (Kdo)2-lipid A biosynthesis
- D-Arabinose5-phosphate <=> D-Ribulose5-phosphate in the cytosol. D-Arabinose-5-phosphate ketol-isomerase (EC 5.3.1.13), encoded by GAP.

Carbon fixation pathways in prokaryotes
- FAD + Succinate <=> FADH2 + Fumarate in the cytosol. Succinate:(acceptor) oxidoreductase (EC 1.3.99.1), encoded by peg_1099 or peg_1098 or peg_650 or peg_391.

L-leucine degradation I
- NAD + 4MOP + CoA <=> NADH + CO2 + Isovaleryl-CoA in the cytosol. 4-Methyl-2-oxopentanoate:NAD+ oxidoreductase (EC 1.2.1.25), encoded by GAP.

Valine, leucine and isoleucine biosynthesis
- 2-isopropyl-3-oxosuccinate + H+ => CO2 + 4MOP in the cytosol. 2-Oxo-4-methyl-3-carboxypentanoate decarboxylation, spontaneous (no gene).

Phenylalanine metabolism
- L-Phenylalanine + O2 + Tetrahydrobiopterin => H2O + Dihydrobiopterin + L-Tyrosine in the cytosol. L-Phenylalanine,tetrahydrobiopterin:oxygen oxidoreductase (EC 1.14.16.1), encoded by GAP.

Nicotinate and nicotinamide metabolism
- Nicotinamide ribonucleotide + ATP <=> NAD + PPi in the cytosol. ATP:nicotinamide-nucleotide adenylyltransferase (EC 2.7.7.1, 2.7.7.18), encoded by GAP.
- NAD + ATP <=> NADP + ADP in the cytosol. ATP:NAD+ 2'-phosphotransferase (EC 2.7.1.23), encoded by peg_786.

ATP biosynthesis
- 4 H+ [extracellular space] + Phosphate [cytosol] + ADP [cytosol] <=> H2O [cytosol] + ATP [cytosol] + 3 H+ [cytosol]. ATP synthase (four protons for one ATP) (EC 3.6.3.14, 7.1.2.2), encoded by peg_1110 and peg_584 and peg_585 and peg_381 and peg_382 and peg_383 and peg_180 and peg_181.

(aminomethyl)phosphonate degradation
- H2O + PPi => 2 Phosphate + 2 H+ in the cytosol. Pyrophosphate phosphohydrolase (EC 3.6.1.1), encoded by peg_1139.

aminopropanol phosphate biosynthesis II
- L-2-Amino-acetoacetate + H+ => Aminoacetone + CO2 in the cytosol. L-2-amino-3-oxobutanoate decarboxylation (spontaneous), spontaneous (no gene).

Lipid A-core biosynthesis (E. coli K-12)
- ADP-L-glycero-D-manno-heptose + kdo2-lipid a <=> heptosyl-kdo2-lipidA + ADP in the cytosol. heptosyltransferase I (LPS core synthesis) (EC 2.4.-.-), encoded by INITIAL.
- ADP-L-glycero-D-manno-heptose + heptosyl-kdo2-lipidA <=> ADP + heptosyl-heptosyl-kdo2-lipidA in the cytosol. heptosyltransferase II (LPS core synthesis) (EC 2.-.-.-), encoded by INITIAL.

superpathway of purine nucleotides de novo biosynthesis II
- ATP + GAR + Formate => Phosphate + ADP + H+ + N-Formyl-GAR in the cytosol. glycinamide ribonucleotide transformylase (EC 2.1.2.-), encoded by GAP.

L-isoleucine degradation I
- NAD + 3MOP + CoA <=> NADH + CO2 + 2-Methylbutyryl-CoA in the cytosol. (S)-3-methyl-2-oxopentanoate:NAD+ 2-oxidoreductase (EC 1.2.1.-, 1.2.1.25), encoded by GAP.